Arachidonic acid metabolism in Bradyrhizobium sp. (strain BTAi1 / ATCC BAA-1182)
Subsystem of Path2Models BMID000000141758, a genome-scale metabolic model of Bradyrhizobium sp. (strain BTAi1 / ATCC BAA-1182). It holds 3 reactions and 14 genes.
The model assigns no subsystems; reactions are grouped by the KEGG pathway of their KEGG reaction, so a group may be only a fragment of its pathway. Arrows are two-way because the pipeline did not curate directions.

1. Glutathione: 15-HPETE oxidoreductase (MNXR17089_i), EC 1.11.1.9
   15(S)-HPETE(1-) + 2 glutathione <-> glutathione disulfide(2-) + H2O + 15(S)-HETE(1-)  (intracellular)
   Genes: BBta_3880 or BBta_6295

2. Glutathione: 5-HPETE oxidoreductase (MNXR60350_i), EC 1.11.1.9
   2 glutathione + 5(S)-HPTE <-> glutathione disulfide(2-) + H2O + 5-hydroxy-6E,8Z,11Z,14Z-icosatetraenoate  (intracellular)
   Genes: BBta_3880 or BBta_6295

3. (5-Glutamyl)-peptide:amino-acid 5-glutamyltransferase (MNXR59551_i), EC 2.3.2.2
   H(+) + an L-amino acid + leukotriene C4 <-> 5-L-glutamyl amino acid + leukotriene D4  (intracellular)
   Genes: BBta_0321 or BBta_2197 or BBta_2852 or BBta_6509 or BBta_6704 or BBta_7627 or MetaCyc_GJBR_313_MONOMER or MetaCyc_GJBR_2105_MONOMER or MetaCyc_GJBR_2710_MONOMER or MetaCyc_GJBR_6243_MONOMER or MetaCyc_GJBR_6428_MONOMER or MetaCyc_GJBR_7317_MONOMER